# Starch and sucrose metabolism - Brucella canis Oliveri
KEGG pathway bol00500
Organism: Brucella canis Oliveri (Prokaryotes > Bacteria > Alphaproteobacteria > Brucella)
Derived from the reference map by orthology, which does not show that the pathway is active here.
Class: Metabolism > Carbohydrate metabolism

Reactions:
- D-Glucose 1-phosphate => UDP-glucose. UTP + D-Glucose 1-phosphate <=> Diphosphate + UDP-glucose (R00289, EC 2.7.7.9). Catalysed by UTP--glucose-1-phosphate uridylyltransferase: galU (BCOUA_II0071).
- D-Glucose 1-phosphate <=> D-Glucose 6-phosphate (R08639, EC 5.4.2.2). Catalysed by phosphoglucomutase: pgm (BCOUA_I0058).
- D-Glucose 1-phosphate => CDP-glucose. CTP + D-Glucose 1-phosphate <=> Diphosphate + CDP-glucose (R00956, EC 2.7.7.33). Catalysed by glucose-1-phosphate cytidylyltransferase: BCOUA_II0439.
- D-Glucose => D-Glucose 6-phosphate. ATP + D-Glucose <=> ADP + D-Glucose 6-phosphate (R00299, EC 2.7.1.2). Catalysed by glucokinase: glk (BCOUA_II1049).
- D-Glucose 6-phosphate <=> D-Fructose 6-phosphate (R00771, EC 5.3.1.9). Catalysed by glucose-6-phosphate isomerase: pgi (BCOUA_I0285).
- D-Fructose => D-Fructose 6-phosphate. ATP + D-Fructose <=> ADP + D-Fructose 6-phosphate (R00760, EC 2.7.1.4). Catalysed by fructokinase: cscK (BCOUA_I0115).
